Pantothenate and CoA biosynthesis in Yersinia pestis CO92
Subsystem of Path2Models BMID000000141394, a genome-scale metabolic model of Yersinia pestis CO92. It holds 20 reactions and 20 genes.
The model assigns no subsystems; reactions are grouped by the KEGG pathway of their KEGG reaction, so a group may be only a fragment of its pathway. Arrows are two-way because the pipeline did not curate directions.

1. pyruvate:pyruvate acetaldehydetransferase (decarboxylating), EC 2.2.1.6, 4.1.3.18
   H(+) + 2 pyruvate <=> CO(2) + 2-acetyllactate  (intracellular)
   Genes: ilvI [YPO0539] or ilvN [YPO0540] or ilvB [YPO2293] or ilvN [YPO2294] or ilvM [YPO3900] or ilvG [YPO3901]
   KEGG R00006, R00226

2. 2,3-Dihydroxy-3-methylbutanoate:NADP+ oxidoreductase (isomerizing), EC 1.1.1.86
   H(+) + 2-acetyllactate + NADPH <=> NADP(+) + 2,3-dihydroxy-3-methylbutanoate  (intracellular)
   Genes: ilvC [YPO3888]
   KEGG R03051, R04439

3. 2,3-Dihydroxy-3-methylbutanoate hydro-lyase, EC 4.2.1.9
   2,3-dihydroxy-3-methylbutanoate <=> H2O + 3-methyl-2-oxobutanoate  (intracellular)
   Genes: ilvD [YPO3897]
   KEGG R01209, R04441

4. L-Valine:2-oxoglutarate aminotransferase, EC 2.6.1.42, 2.6.1.6
   3-methyl-2-oxobutanoate + L-glutamate <=> L-valine zwitterion + 2-oxoglutarate  (intracellular)
   Genes: YPO_RS20590 [YPO3899] or YPO_RS13765 [YPO2558] or YPO_RS21525 [YPO4082]
   KEGG R01214

5. 5,10-Methylenetetrahydrofolate:3-methyl-2-oxobutanoate hydroxymethyltransferase, EC 2.1.2.11
   (6R)-5,10-methylenetetrahydrofolate + H2O + 3-methyl-2-oxobutanoate <=> (6S)-5,6,7,8-tetrahydrofolate + 2-dehydropantoate  (intracellular)
   Genes: panB [YPO3401]
   KEGG R01226

6. (R)-Pantoate:NADP+ 2-oxidoreductase, EC 1.1.1.169
   H(+) + NADPH + 2-dehydropantoate <=> NADP(+) + (R)-pantoate  (intracellular)
   Genes: panE [YPO3171]
   KEGG R02472

7. (R)-Pantoate:beta-alanine ligase (AMP-forming), EC 6.3.2.1
   H(+) + diphosphate(3-) + AMP + (R)-pantothenate <=> beta-alanine zwitterion + ATP + (R)-pantoate  (intracellular)
   Genes: panC [YPO3402]
   KEGG R02473

8. L-aspartate 1-carboxy-lyase (beta-alanine-forming), EC 4.1.1.11, 4.1.1.15
   H(+) + L-aspartate(1-) <=> CO(2) + beta-alanine zwitterion  (intracellular)
   Genes: panD [YPO3403]
   KEGG R00489

9. Pantothenate amidohydrolase, EC 3.5.1.22
   H2O + (R)-pantothenate <=> beta-alanine zwitterion + (R)-pantoate  (intracellular)
   Genes: panC [YPO3402]
   KEGG R02474

10. N-[(R)-4'-Phosphopantothenoyl]-L-cysteine carboxy-lyase, EC 4.1.1.36
   H(+) + N-[(R)-4-phosphonatopantothenoyl]-L-cysteinate <=> CO(2) + D-pantetheine 4'-phosphate  (intracellular)
   Genes: coaBC [YPO0048]
   KEGG R03269

11. [Acyl-carrier-protein] 4'-pantetheine-phosphohydrolase, EC 3.1.4.14
   H2O + holo-[acyl-carrier protein] <=> apo-[acyl-carrier protein] + D-pantetheine 4'-phosphate  (intracellular)
   Genes: YPO_RS16900 [YPO3193]
   KEGG R01623

12. CoA:apo-[acyl-carrier-protein] pantetheinephosphotransferase, EC 2.7.8.-, 2.7.8.7
   CoA + apo-[acyl-carrier protein] <=> adenosine 3',5'-bisphosphate + holo-[acyl-carrier protein]  (intracellular)
   Genes: acpS [YPO2929]
   KEGG R01625

13. ATP:pantothenate 4'-phosphotransferase, EC 2.7.1.33, 2.7.1.34
   H(+) + D-pantetheine 4'-phosphate + ADP <=> pantetheine + ATP  (intracellular)
   Genes: coaA [YPO3758]
   KEGG R02971

14. ATP:pantetheine-4'-phosphate adenylyltransferase, EC 2.7.7.3
   H(+) + ATP + D-pantetheine 4'-phosphate <=> diphosphate(3-) + 3'-dephospho-CoA(2-)  (intracellular)
   Genes: coaD [YPO0053]
   KEGG R03035

15. ATP:dephospho-CoA 3'-phosphotransferase, EC 2.7.1.24
   H(+) + CoA + ADP <=> ATP + 3'-dephospho-CoA(2-)  (intracellular)
   Genes: coaE [YPO3430]
   KEGG R00130

16. Dephospho-CoA nucleotidohydrolase, EC 3.6.1.9
   H2O + 3'-dephospho-CoA(2-) <=> 2 H(+) + AMP + D-pantetheine 4'-phosphate  (intracellular)
   Genes: coaD [YPO0053]
   KEGG R03036

17. (R)-4'-Phosphopantothenate:L-cysteine ligase, EC 6.3.2.5
   H(+) + diphosphate(3-) + AMP + N-[(R)-4-phosphonatopantothenoyl]-L-cysteinate <=> ATP + (R)-4'-phosphopantothenate + L-cysteine zwitterion  (intracellular)
   Genes: coaBC [YPO0048]
   KEGG R04230

18. (R)-4'-Phosphopantothenate:L-cysteine ligase, EC 6.3.2.5
   (R)-4'-phosphopantothenate + L-cysteine zwitterion + CTP(3-) <=> H(+) + diphosphate(3-) + CMP + N-[(R)-4-phosphonatopantothenoyl]-L-cysteinate  (intracellular)
   Genes: coaBC [YPO0048]
   KEGG R04231

19. ATP:pantothenate 4'-phosphotransferase, EC 2.7.1.33
   H(+) + N-[(R)-4-phosphonatopantothenoyl]-L-cysteinate + ADP <=> ATP + N-[(R)-pantothenoyl]-L-cysteinate  (intracellular)
   Genes: coaA [YPO3758]
   KEGG R04391

20. ATP:pantothenate 4'-phosphotransferase, EC 2.7.1.33
   H(+) + (R)-4'-phosphopantothenate + ADP <=> ATP + (R)-pantothenate  (intracellular)
   Genes: coaA [YPO3758]
   KEGG R03018